cis-genanyl-CoA degradation in an organism or community that the file does not name
Subsystem of BL (cumbof/muODE), a genome-scale metabolic model of an organism or community that the file does not name. It holds 4 reactions and 1 gene.

1. Acetate:CoA ligase (AMP-forming), EC 6.2.1.1
   ATP + CoA + Acetate → PPi + H+ + AMP + Acetyl-CoA  (cytosol)

2. ATP:acetate adenylyltransferase, EC 6.2.1.1
   ATP + Acetate → PPi + Acetyl adenylate  (cytosol)

3. acetyl adenylate:CoA acetyltransferase, EC 6.2.1.1
   CoA + Acetyl adenylate → H+ + AMP + Acetyl-CoA  (cytosol)

4. geranoyl-CoA:carbon-dioxide ligase (ADP-forming), EC 6.4.1.5
   ATP + H2CO3 + Geranoyl-CoA ⇌ Phosphate + H+ + ADP + Isohexenyl-glutaconyl-CoA  (cytosol)
   Genes: CP001095_1_2347